A KEGG organism pathway
Organism: Clostridium sporogenes (Prokaryotes > Bacteria > Clostridia > Clostridium)
Genes are placed on KEGG's reference pathway by orthology. The organism may not use every step.

Reaction sequence 1:
1. D-Fructose 6-phosphate => D-Glucosamine 6-phosphate. L-Glutamine + D-Fructose 6-phosphate <=> L-Glutamate + D-Glucosamine 6-phosphate (R00768, EC 2.6.1.16). Catalysed by glutamine---fructose-6-phosphate transaminase (isomerizing): glmS (CLSPO_c35720).
2. D-Glucosamine 6-phosphate => alpha-D-Glucosamine 1-phosphate. alpha-D-Glucosamine 1-phosphate <=> D-Glucosamine 6-phosphate (R02060, EC 5.4.2.10). Catalysed by phosphoglucosamine mutase: glmM (CLSPO_c35820).
3. alpha-D-Glucosamine 1-phosphate => N-Acetyl-alpha-D-glucosamine 1-phosphate. Acetyl-CoA + alpha-D-Glucosamine 1-phosphate <=> CoA + N-Acetyl-alpha-D-glucosamine 1-phosphate (R05332, EC 2.3.1.157). Catalysed by bifunctional UDP-N-acetylglucosamine pyrophosphorylase / glucosamine-1-phosphate N-acetyltransferase: glmU (CLSPO_c37280).
4. N-Acetyl-alpha-D-glucosamine 1-phosphate => UDP-N-acetyl-alpha-D-glucosamine. UTP + N-Acetyl-alpha-D-glucosamine 1-phosphate <=> Diphosphate + UDP-N-acetyl-alpha-D-glucosamine (R00416, EC 2.7.7.23). Catalysed by bifunctional UDP-N-acetylglucosamine pyrophosphorylase / glucosamine-1-phosphate N-acetyltransferase: glmU.
5. UDP-N-acetyl-alpha-D-glucosamine => UDP-N-acetyl-3-(1-carboxyvinyl)-D-glucosamine. Phosphoenolpyruvate + UDP-N-acetyl-alpha-D-glucosamine <=> UDP-N-acetyl-3-(1-carboxyvinyl)-D-glucosamine + Orthophosphate (R00660, EC 2.5.1.7). Catalysed by UDP-N-acetylglucosamine 1-carboxyvinyltransferase: murA2 (CLSPO_c01890), murA1 (CLSPO_c37490).
6. UDP-N-acetyl-3-(1-carboxyvinyl)-D-glucosamine => UDP-N-acetylmuramate. UDP-N-acetylmuramate + NAD+ <=> UDP-N-acetyl-3-(1-carboxyvinyl)-D-glucosamine + NADH + H+ (R03191, EC 1.3.1.98). Catalysed by UDP-N-acetylmuramate dehydrogenase: murB (CLSPO_c35340). Alternatively: UDP-N-acetylmuramate + NADP+ <=> UDP-N-acetyl-3-(1-carboxyvinyl)-D-glucosamine + NADPH + H+ (R03192, EC 1.3.1.98). Catalysed by UDP-N-acetylmuramate dehydrogenase: murB.

Reaction sequence 2:
1. alpha-D-Glucose => alpha-D-Glucose 6-phosphate. ATP + alpha-D-Glucose <=> ADP + alpha-D-Glucose 6-phosphate (R01786, EC 2.7.1.2). Catalysed by glucokinase: glcK (CLSPO_c16570).
2. alpha-D-Glucose 6-phosphate => D-Glucose 1-phosphate. D-Glucose 1-phosphate <=> alpha-D-Glucose 6-phosphate (R00959, EC 5.4.2.2). Catalysed by phosphoglucomutase: pgcA1 (CLSPO_c32100), pgcA2 (CLSPO_c38130).
3. D-Glucose 1-phosphate => UDP-glucose. UTP + D-Glucose 1-phosphate <=> Diphosphate + UDP-glucose (R00289, EC 2.7.7.9). Catalysed by UTP--glucose-1-phosphate uridylyltransferase: gtaB2 (CLSPO_c32080).

Reaction sequence 3:
1. UDP-N-acetyl-alpha-D-glucosamine <=> UDP-N-acetyl-D-mannosamine (R00420, EC 5.1.3.14). Catalysed by UDP-N-acetylglucosamine 2-epimerase (non-hydrolysing): CLSPO_c01780.
2. UDP-N-acetyl-D-mannosamine => UDP-N-acetyl-D-mannosaminouronate. UDP-N-acetyl-D-mannosamine + 2 NAD+ + H2O <=> UDP-N-acetyl-D-mannosaminouronate + 2 NADH + 2 H+ (R03317, EC 1.1.1.336). Catalysed by UDP-N-acetyl-D-mannosaminuronic acid dehydrogenase: wecC (CLSPO_c27670).

Reaction sequence 4 (genes listed for only part of it):
1. D-Glucose 1-phosphate => CDP-glucose. CTP + D-Glucose 1-phosphate <=> Diphosphate + CDP-glucose (R00956, EC 2.7.7.33). Catalysed by glucose-1-phosphate cytidylyltransferase: rfbF (CLSPO_c27900).
2. CDP-glucose => CDP-4-dehydro-6-deoxy-D-glucose. CDP-glucose <=> CDP-4-dehydro-6-deoxy-D-glucose + H2O (R02426, EC 4.2.1.45). Catalysed by CDP-glucose 4,6-dehydratase: rfbG (CLSPO_c27890).
3. CDP-4-dehydro-6-deoxy-D-glucose => CDP-4-dehydro-3,6-dideoxy-D-glucose. CDP-4-dehydro-3,6-dideoxy-D-glucose + NAD+ + H2O <=> CDP-4-dehydro-6-deoxy-D-glucose + NADH + H+ (R03391, EC 1.17.1.1). Catalysed by CDP-4-dehydro-6-deoxyglucose reductase, E1: rfbH (CLSPO_c27880). Alternatively: CDP-4-dehydro-3,6-dideoxy-D-glucose + NADP+ + H2O <=> CDP-4-dehydro-6-deoxy-D-glucose + NADPH + H+ (R03392, EC 1.17.1.1). Catalysed by CDP-4-dehydro-6-deoxyglucose reductase, E1: rfbH.
4. CDP-4-dehydro-3,6-dideoxy-D-glucose => CDP-abequose. Reaction R08711. No gene is listed for this step.

Reaction sequence 5 (genes listed for only part of it):
1. UDP-N-acetyl-alpha-D-glucosamine => UDP-N-acetyl-2-amino-2-deoxy-D-glucuronate. UDP-N-acetyl-alpha-D-glucosamine + 2 NAD+ + H2O <=> UDP-N-acetyl-2-amino-2-deoxy-D-glucuronate + 2 NADH + 2 H+ (R00421, EC 1.1.1.136). Catalysed by UDP-N-acetyl-D-glucosamine dehydrogenase: wbpA (CLSPO_c32030).
2. UDP-N-acetyl-2-amino-2-deoxy-D-glucuronate => UDP-2-acetamido-2-deoxy-alpha-D-ribo-hex-3-uluronate. UDP-N-acetyl-2-amino-2-deoxy-D-glucuronate + NAD+ <=> UDP-2-acetamido-2-deoxy-alpha-D-ribo-hex-3-uluronate + NADH + H+ (R10140, EC 1.1.1.335). Catalysed by UDP-N-acetyl-2-amino-2-deoxyglucuronate dehydrogenase: CLSPO_c32020.
3. UDP-2-acetamido-2-deoxy-alpha-D-ribo-hex-3-uluronate => UDP-2-acetamido-3-amino-2,3-dideoxy-alpha-D-glucuronate. Reaction R10141. No gene is listed for this step.
4. UDP-2-acetamido-3-amino-2,3-dideoxy-alpha-D-glucuronate => UDP-2,3-diacetamido-2,3-dideoxy-alpha-D-glucuronate. Reaction R10100. No gene is listed for this step.
5. UDP-2,3-diacetamido-2,3-dideoxy-alpha-D-glucuronate <=> UDP-2,3-diacetamido-2,3-dideoxy-alpha-D-mannuronate (R09600, EC 5.1.3.23). Catalysed by UDP-GlcNAc3NAcA epimerase: CLSPO_c18630, CLSPO_c31990.

Reaction sequence 6 (genes listed for only part of it):
1. D-Fructose 6-phosphate <=> D-Mannose 6-phosphate. D-Mannose 6-phosphate <=> D-Fructose 6-phosphate (R00772, EC 5.3.1.8). Catalysed by mannose-6-phosphate isomerase: manA (CLSPO_c04440).
2. D-Mannose 6-phosphate => D-Mannose 1-phosphate. Reaction R01818. No gene is listed for this step.
3. D-Mannose 1-phosphate => GDP-mannose. GTP + D-Mannose 1-phosphate <=> Diphosphate + GDP-mannose (R00885, EC 2.7.7.13). Catalysed by mannose-1-phosphate guanylyltransferase: manC (CLSPO_c01280).

Further reactions:
- UDP-N-acetyl-alpha-D-glucosamine => UDP-2-acetamido-2,6-dideoxy-beta-L-arabino-hexos-4-ulose. UDP-N-acetyl-alpha-D-glucosamine <=> UDP-2-acetamido-2,6-dideoxy-beta-L-arabino-hexos-4-ulose + H2O (R09697, EC 4.2.1.115). Catalysed by UDP-N-acetylglucosamine 4,6-dehydratase: pseB (CLSPO_c27850).
- 2,4-Bis(acetamido)-2,4,6-trideoxy-beta-L-altropyranose => Pseudaminic acid. 2,4-Bis(acetamido)-2,4,6-trideoxy-beta-L-altropyranose + Phosphoenolpyruvate + H2O <=> Pseudaminic acid + Orthophosphate (R09841, EC 2.5.1.97). Catalysed by pseudaminic acid synthase: pseI (CLSPO_c27820).
- Sedoheptulose 7-phosphate <=> D-glycero-beta-D-manno-Heptose 7-phosphate (R05645, EC 5.3.1.28). Catalysed by D-sedoheptulose 7-phosphate isomerase: gmhA (CLSPO_c27990).
- dTDP-glucose => dTDP-4-oxo-6-deoxy-D-glucose. dTDP-glucose <=> dTDP-4-oxo-6-deoxy-D-glucose + H2O (R06513, EC 4.2.1.46). Catalysed by dTDP-glucose 4,6-dehydratase: CLSPO_c10670.
- Sedoheptulose 7-phosphate <=> D-glycero-alpha-D-manno-Heptose 7-phosphate (R09769, EC 5.3.1.28). Catalysed by D-sedoheptulose 7-phosphate isomerase: gmhA.
- UDP-glucose <=> UDP-alpha-D-galactose (R00291, EC 5.1.3.2). Catalysed by UDP-glucose 4-epimerase: CLSPO_c10660, galE (CLSPO_c28540).
- alpha-D-Glucose 6-phosphate <=> D-Fructose 6-phosphate (R13199, EC 5.3.1.9). Catalysed by glucose-6-phosphate isomerase: pgi (CLSPO_c34000).

This pathway is Biosynthesis of nucleotide sugars - Clostridium sporogenes.
KEGG pathway cld01250
Class: Pathway map

Modules complete in this genome:
- UDP-Glc biosynthesis, Glc => UDP-Glc (M00549)
- UDP-GlcNAc biosynthesis, prokaryotes, Fru-6P => UDP-GlcNAc (M00909)
- UDP-MurNAc biosynthesis, Fru-6P => UDP-MurNAc (M00995)
- UDP-ManNAcA biosynthesis, UDP-GlcNAc => UDP-ManNAcA (M01014)
